# Metabolic pathways - Pongo pygmaeus (Bornean orangutan) (part 13 of 14)
KEGG pathway ppyg01100
Organism: Pongo pygmaeus (Bornean orangutan) (Eukaryotes > Animals > Mammals > Primates)
Projected from a reference pathway through KEGG orthologs, so not all of it need apply to this organism.

Further reactions
  Protein lysine <=> Protein N6-methyl-L-lysine. Protein lysine + S-Adenosyl-L-methionine <=> Protein N6-methyl-L-lysine + S-Adenosyl-L-homocysteine (R03875, EC 2.1.1.354, 2.1.1.355, 2.1.1.356, 2.1.1.357, 2.1.1.359, 2.1.1.360, 2.1.1.361, 2.1.1.364, 2.1.1.367, 2.1.1.370, 2.1.1.371, 2.1.1.60). Catalysed by [histone H3]-lysine9 N-methyltransferase (ecotropic virus integration site 1 protein): MECOM (129033640); [histone H3]-lysine4 N-trimethyltransferase ASH1L: ASH1L (129017695); [histone H3]-lysine4 N-trimethyltransferase MLL1: KMT2A (129007976); [histone H3]-lysine4 N-trimethyltransferase MLL2: KMT2D (129009394); [histone H3]-lysine4 N-trimethyltransferase MLL3: 129016872, 129040099, KMT2C (129040564), 129041531; [histone H3]-lysine4 N-trimethyltransferase MLL5: KMT2E (129040576); [histone H3]-lysine9 N-trimethyltransferase SUV39H: SUV39H1 (129023793), SUV39H2 (129044925); [histone H3]-lysine9 N-trimethyltransferase EHMT: EHMT2 (129039424), EHMT1 (129044219); [histone H3]-lysine4 N-trimethyltransferase SETD1: SETD1B (129010115), SETD1A (129016315); [histone H3]-lysine36 N-trimethyltransferase: SETD2 (129033393); [histone H3]-lysine36 N-dimethyltransferase NSD2: NSD2 (129035761); [histone H3]-lysine4 N-dimethyltransferase / [histone H3]-lysine27 N-dimethyltransferase: NSD3 (129042501); [histone H3]-lysine4/36 N-trimethyltransferase SMYD: SMYD3 (129011767), SMYD2 (129014733), SMYD1 (129030440); [histone H3]-lysine79 N-trimethyltransferase: DOT1L (129020712); [histone H4]-lysine20 N-methyltransferase SETD8: KMT5A (129010500); [histone H3]-lysine27 N-trimethyltransferase EZH2: EZH2 (129040909); [histone H3]-lysine4 N-methyltransferase: SETD7 (129035819); [histone H3]-lysine9 N-trimethyltransferase PRDM2: PRDM2 (129007249); [histone H3]-lysine36 N-dimethyltransferase SETMAR: 129033655, 129039131, 129043489; [histone H3]-lysine4 N-trimethyltransferase MLL4: KMT2B (129019515); [histone H3]-lysine36 N-dimethyltransferase NSD1: NSD1 (129036323); [histone H3]-lysine27 N-trimethyltransferase EZH1: EZH1 (129017291); [histone H3]-lysine9 N-trimethyltransferase SETDB2: SETDB2 (129011163); calmodulin-lysine N-methyltransferase: CAMKMT (129026970); [histone H4]-lysine20 N-methyltransferase PRDM6: PRDM6 (129036743); [histone H3]-lysine4 N-trimethyltransferase PRDM7/9: PRDM7 (129015474), PRDM9 (129036758); [histone H3]-lysine9 N-methyltransferase: PRDM16 (129009751).
  Protein N6-methyl-L-lysine <=> Protein N6,N6-dimethyl-L-lysine. S-Adenosyl-L-methionine + Protein N6-methyl-L-lysine <=> S-Adenosyl-L-homocysteine + Protein N6,N6-dimethyl-L-lysine (R04866, EC 2.1.1.354, 2.1.1.355, 2.1.1.356, 2.1.1.357, 2.1.1.359, 2.1.1.360, 2.1.1.362, 2.1.1.370, 2.1.1.371, 2.1.1.60). Catalysed by [histone H3]-lysine4 N-trimethyltransferase ASH1L: ASH1L; [histone H3]-lysine4 N-trimethyltransferase MLL1: KMT2A; [histone H3]-lysine4 N-trimethyltransferase MLL2: KMT2D; [histone H3]-lysine4 N-trimethyltransferase MLL3: 129016872, 129040099, KMT2C, 129041531; [histone H3]-lysine4 N-trimethyltransferase MLL5: KMT2E; [histone H3]-lysine9 N-trimethyltransferase SUV39H: SUV39H1, SUV39H2; [histone H3]-lysine9 N-trimethyltransferase EHMT: EHMT2, EHMT1; [histone H3]-lysine4 N-trimethyltransferase SETD1: SETD1B, SETD1A; [histone H3]-lysine36 N-trimethyltransferase: SETD2; [histone H3]-lysine36 N-dimethyltransferase NSD2: NSD2; [histone H3]-lysine4 N-dimethyltransferase / [histone H3]-lysine27 N-dimethyltransferase: NSD3; [histone H3]-lysine4/36 N-trimethyltransferase SMYD: SMYD3, SMYD2, SMYD1; [histone H3]-lysine79 N-trimethyltransferase: DOT1L; [histone H4]-N-methyl-L-lysine20 N-methyltransferase: KMT5B (129007897), KMT5C (129020058); [histone H3]-lysine27 N-trimethyltransferase EZH2: EZH2; [histone H3]-lysine9 N-trimethyltransferase PRDM2: PRDM2; [histone H3]-lysine36 N-dimethyltransferase SETMAR: 129033655, 129039131, 129043489; [histone H3]-lysine4 N-trimethyltransferase MLL4: KMT2B; [histone H3]-lysine36 N-dimethyltransferase NSD1: NSD1; [histone H3]-lysine27 N-trimethyltransferase EZH1: EZH1; [histone H3]-lysine9 N-trimethyltransferase SETDB2: SETDB2; calmodulin-lysine N-methyltransferase: CAMKMT; [histone H3]-lysine4 N-trimethyltransferase PRDM7/9: PRDM7, PRDM9.
  Protein N6,N6-dimethyl-L-lysine <=> Protein N6,N6,N6-trimethyl-L-lysine. S-Adenosyl-L-methionine + Protein N6,N6-dimethyl-L-lysine <=> S-Adenosyl-L-homocysteine + Protein N6,N6,N6-trimethyl-L-lysine (R04867, EC 2.1.1.354, 2.1.1.355, 2.1.1.356, 2.1.1.359, 2.1.1.360, 2.1.1.366, 2.1.1.60). Catalysed by [histone H3]-lysine4 N-trimethyltransferase ASH1L: ASH1L; [histone H3]-lysine4 N-trimethyltransferase MLL1: KMT2A; [histone H3]-lysine4 N-trimethyltransferase MLL2: KMT2D; [histone H3]-lysine4 N-trimethyltransferase MLL3: 129016872, 129040099, KMT2C, 129041531; [histone H3]-lysine4 N-trimethyltransferase MLL5: KMT2E; [histone H3]-lysine9 N-trimethyltransferase SUV39H: SUV39H1, SUV39H2; [histone H3]-lysine9 N-trimethyltransferase EHMT: EHMT2, EHMT1; [histone H3]-N6,N6-dimethyl-lysine9 N-methyltransferase: SETDB1 (129029750); [histone H3]-lysine4 N-trimethyltransferase SETD1: SETD1B, SETD1A; [histone H3]-lysine36 N-trimethyltransferase: SETD2; [histone H3]-lysine36 N-dimethyltransferase NSD2: NSD2; [histone H3]-lysine4 N-dimethyltransferase / [histone H3]-lysine27 N-dimethyltransferase: NSD3; [histone H3]-lysine4/36 N-trimethyltransferase SMYD: SMYD3, SMYD2, SMYD1; [histone H3]-lysine79 N-trimethyltransferase: DOT1L; [histone H3]-lysine27 N-trimethyltransferase EZH2: EZH2; [histone H3]-lysine9 N-trimethyltransferase PRDM2: PRDM2; [histone H3]-lysine4 N-trimethyltransferase MLL4: KMT2B; [histone H3]-lysine36 N-dimethyltransferase NSD1: NSD1; [histone H3]-lysine27 N-trimethyltransferase EZH1: EZH1; [histone H3]-lysine9 N-trimethyltransferase SETDB2: SETDB2; calmodulin-lysine N-methyltransferase: CAMKMT; [histone H3]-lysine4 N-trimethyltransferase PRDM7/9: PRDM7, PRDM9.
  Glutaminyl-tRNA <=> L-Glutamyl-tRNA(Gln). Glutaminyl-tRNA + L-Glutamate + Orthophosphate + ADP <=> L-Glutamyl-tRNA(Gln) + L-Glutamine + ATP + H2O (R03905, EC 6.3.5.7). Catalysed by aspartyl-tRNA(Asn)/glutamyl-tRNA(Gln) amidotransferase subunit A: QRSL1 (129037805); aspartyl-tRNA(Asn)/glutamyl-tRNA(Gln) amidotransferase subunit B: GATB (129034973); aspartyl-tRNA(Asn)/glutamyl-tRNA(Gln) amidotransferase subunit C: GATC (129010425).
  Chondroitin <=> Dermatan (R04104, EC 5.1.3.19). Catalysed by chondroitin-glucuronate 5-epimerase: DSEL (129018705), DSE (129038598).
  3-Hydroxyisovaleryl-CoA <=> 3-Methylcrotonyl-CoA. 3-Hydroxyisovaleryl-CoA <=> 3-Methylcrotonyl-CoA + H2O (R04137, EC 4.2.1.17). Catalysed by enoyl-CoA hydratase: ECHS1; enoyl-CoA hydratase / 3-hydroxyacyl-CoA dehydrogenase / 3,2-trans-enoyl-CoA isomerase: EHHADH; enoyl-CoA hydratase / long-chain 3-hydroxyacyl-CoA dehydrogenase: HADHA.
  2-Acyl-1-alkyl-sn-glycero-3-phosphate <=> 1-Alkyl-2-acylglycerol. 2-Acyl-1-alkyl-sn-glycero-3-phosphate + H2O <=> 1-Alkyl-2-acylglycerol + Orthophosphate (R04162, EC 3.1.3.4). Catalysed by phospholipid phosphatase: PLPP2, PLPP3, PLPP1.
  Globoside <=> alpha-D-Galactosyl-(1->4)-beta-D-galactosyl-(1->4)-beta-D-glucosyl-(1<->1)-ceramide. alpha-D-Galactosyl-(1->4)-beta-D-galactosyl-(1->4)-beta-D-glucosyl-(1<->1)-ceramide + N-Acetyl-D-galactosamine <=> Globoside + H2O (R04184, EC 3.2.1.52). Catalysed by hexosaminidase: HEXA, HEXB.
  alpha-D-Galactosyl-(1->4)-beta-D-galactosyl-(1->4)-beta-D-glucosyl-(1<->1)-ceramide <=> Lactosylceramide. alpha-D-Galactosyl-(1->4)-beta-D-galactosyl-(1->4)-beta-D-glucosyl-(1<->1)-ceramide + H2O <=> D-Galactose + Lactosylceramide (R03618, EC 3.2.1.22). Catalysed by alpha-galactosidase: GLA.
  (2S,3S)-3-Hydroxy-2-methylbutanoyl-CoA <=> 2-Methylacetoacetyl-CoA. (2S,3S)-3-Hydroxy-2-methylbutanoyl-CoA + NAD+ <=> 2-Methylacetoacetyl-CoA + NADH + H+ (R04203, EC 1.1.1.178, 1.1.1.35). Catalysed by 3-hydroxyacyl-CoA dehydrogenase: HADH; enoyl-CoA hydratase / 3-hydroxyacyl-CoA dehydrogenase / 3,2-trans-enoyl-CoA isomerase: EHHADH; 3-hydroxyacyl-CoA dehydrogenase / 3-hydroxy-2-methylbutyryl-CoA dehydrogenase: HSD17B10 (129024985).
  (2S,3S)-3-Hydroxy-2-methylbutanoyl-CoA <=> 2-Methylbut-2-enoyl-CoA. (2S,3S)-3-Hydroxy-2-methylbutanoyl-CoA <=> 2-Methylbut-2-enoyl-CoA + H2O (R04204, EC 4.2.1.17). Catalysed by enoyl-CoA hydratase: ECHS1; enoyl-CoA hydratase / 3-hydroxyacyl-CoA dehydrogenase / 3,2-trans-enoyl-CoA isomerase: EHHADH; enoyl-CoA hydratase / long-chain 3-hydroxyacyl-CoA dehydrogenase: HADHA.
  2-Methylbut-2-enoyl-CoA <=> (S)-2-Methylbutanoyl-CoA. (S)-2-Methylbutanoyl-CoA + Acceptor <=> 2-Methylbut-2-enoyl-CoA + Reduced acceptor (R03172, EC 1.3.8.1, 1.3.8.5, 1.3.8.7). Catalysed by butyryl-CoA dehydrogenase: ACADS; acyl-CoA dehydrogenase: ACADM; short-chain 2-methylacyl-CoA dehydrogenase: ACADSB.
  2-Aminoethylphosphonate <=> CMP-2-aminoethylphosphonate. CTP + 2-Aminoethylphosphonate <=> Diphosphate + CMP-2-aminoethylphosphonate (R04247, EC 2.7.7.14). Catalysed by ethanolamine-phosphate cytidylyltransferase: PCYT2.
  CMP-2-aminoethylphosphonate <=> Diacylglyceryl-2-aminoethylphosphonate. CMP-2-aminoethylphosphonate + 1,2-Diacyl-sn-glycerol <=> CMP + Diacylglyceryl-2-aminoethylphosphonate (R04920, EC 2.7.8.1). Catalysed by ethanolaminephosphotransferase: SELENOI; choline/ethanolamine phosphotransferase: CEPT1.
  trans-3-Hydroxy-L-proline <=> 1-Pyrroline-2-carboxylate. trans-3-Hydroxy-L-proline <=> 1-Pyrroline-2-carboxylate + H2O (R04374, EC 4.2.1.77). Catalysed by trans-L-3-hydroxyproline dehydratase: L3HYPDH (129012497).
  1-(1-Alkenyl)-sn-glycero-3-phosphoethanolamine <=> O-1-Alk-1-enyl-2-acyl-sn-glycero-3-phosphoethanolamine. Acyl-CoA + 1-(1-Alkenyl)-sn-glycero-3-phosphoethanolamine <=> CoA + O-1-Alk-1-enyl-2-acyl-sn-glycero-3-phosphoethanolamine (R04413, EC 2.3.1.121). Catalysed by lysophospholipid acyltransferase: LPCAT4.
  O-1-Alk-1-enyl-2-acyl-sn-glycero-3-phosphoethanolamine <=> 1-Alkyl-2-acylglycerophosphoethanolamine. 1-Alkyl-2-acylglycerophosphoethanolamine + 2 Ferrocytochrome b5 + Oxygen + 2 H+ <=> O-1-Alk-1-enyl-2-acyl-sn-glycero-3-phosphoethanolamine + 2 Ferricytochrome b5 + 2 H2O (R04571, EC 1.14.19.77). Catalysed by plasmanylethanolamine desaturase: PEDS1 (129021328).
  O-1-Alk-1-enyl-2-acyl-sn-glycero-3-phosphoethanolamine <=> 1-Alkenyl-2-acylglycerol. O-1-Alk-1-enyl-2-acyl-sn-glycero-3-phosphoethanolamine + CMP <=> 1-Alkenyl-2-acylglycerol + CDP-ethanolamine (R07384, EC 2.7.8.1). Catalysed by ethanolaminephosphotransferase: SELENOI; choline/ethanolamine phosphotransferase: CEPT1.
  O-1-Alk-1-enyl-2-acyl-sn-glycero-3-phosphoethanolamine <=> 2-Acyl-1-(1-alkenyl)-sn-glycero-3-phosphate. O-1-Alk-1-enyl-2-acyl-sn-glycero-3-phosphoethanolamine + H2O <=> 2-Acyl-1-(1-alkenyl)-sn-glycero-3-phosphate + Ethanolamine (R07385, EC 3.1.4.4). Catalysed by phospholipase D1/2: PLD2, PLD1; phospholipase D3/4: PLD4, PLD3.
  Phosphatidylinositol-3,4,5-trisphosphate <=> 1-Phosphatidyl-D-myo-inositol 4,5-bisphosphate. Phosphatidylinositol-3,4,5-trisphosphate + H2O <=> 1-Phosphatidyl-D-myo-inositol 4,5-bisphosphate + Orthophosphate (R04513, EC 3.1.3.67). Catalysed by phosphatidylinositol-3,4,5-trisphosphate 3-phosphatase and dual-specificity protein phosphatase PTEN: PTEN, 129043978.
  Phosphatidylinositol-3,4,5-trisphosphate <=> 1-Phosphatidyl-D-myo-inositol 4,5-bisphosphate. ATP + 1-Phosphatidyl-D-myo-inositol 4,5-bisphosphate <=> ADP + Phosphatidylinositol-3,4,5-trisphosphate (R04545, EC 2.7.1.153). Catalysed by phosphatidylinositol-4,5-bisphosphate 3-kinase catalytic subunit alpha/beta/delta: PIK3CD (129008277), PIK3CB (129033450), PIK3CA (129034089); phosphatidylinositol-4,5-bisphosphate 3-kinase catalytic subunit gamma: PIK3CG (129040903).
  D-Galactosyl-N-acetyl-D-galactosaminyl-(N-acetylneuraminyl)-D-galactosyl-D-glucosylceramide <=> N-Acetyl-D-galactosaminyl-(N-acetylneuraminyl)-D-galactosyl-D-glucosylceramide. D-Galactosyl-N-acetyl-D-galactosaminyl-(N-acetylneuraminyl)-D-galactosyl-D-glucosylceramide + H2O <=> N-Acetyl-D-galactosaminyl-(N-acetylneuraminyl)-D-galactosyl-D-glucosylceramide + D-Galactose (R04633, EC 3.2.1.23). Catalysed by beta-galactosidase: GLB1.
  N-Acetyl-D-galactosaminyl-(N-acetylneuraminyl)-D-galactosyl-D-glucosylceramide <=> GM3. N-Acetyl-D-galactosaminyl-(N-acetylneuraminyl)-D-galactosyl-D-glucosylceramide + H2O <=> GM3 + N-Acetyl-D-galactosamine (R04586, EC 3.2.1.52). Catalysed by hexosaminidase: HEXA, HEXB.
  GM3 <=> Lactosylceramide. Lactosylceramide + N-Acetylneuraminate <=> GM3 + H2O (R03491, EC 3.2.1.18). Catalysed by sialidase-1: NEU1; sialidase-2/3/4: NEU3, NEU2, NEU4.
  Tetrahydrocortisone <=> 17alpha,21-Dihydroxy-5beta-pregnane-3,11,20-trione. Tetrahydrocortisone + NAD+ <=> 17alpha,21-Dihydroxy-5beta-pregnane-3,11,20-trione + NADH + H+ (R04829, EC 1.1.1.50). Catalysed by 3alpha-hydroxysteroid 3-dehydrogenase / chlordecone reductase: AKR1C4.
  17alpha,21-Dihydroxy-5beta-pregnane-3,11,20-trione <=> Cortisone. 17alpha,21-Dihydroxy-5beta-pregnane-3,11,20-trione + NADP+ <=> Cortisone + NADPH + H+ (R02893, EC 1.3.1.3). Catalysed by 3-oxo-5-beta-steroid 4-dehydrogenase: AKR1D1.
  Tetrahydrocortisone <=> 17alpha,21-Dihydroxy-5beta-pregnane-3,11,20-trione. Tetrahydrocortisone + NADP+ <=> 17alpha,21-Dihydroxy-5beta-pregnane-3,11,20-trione + NADPH + H+ (R04830, EC 1.1.1.50). Catalysed by 3alpha-hydroxysteroid 3-dehydrogenase / chlordecone reductase: AKR1C4.
  Urocortisol <=> Dihydrocortisol. Urocortisol + NAD+ <=> Dihydrocortisol + NADH + H+ (R04832, EC 1.1.1.50). Catalysed by 3alpha-hydroxysteroid 3-dehydrogenase / chlordecone reductase: AKR1C4.
  Dihydrocortisol <=> Cortisol. Dihydrocortisol + NADP+ <=> Cortisol + NADPH + H+ (R02841, EC 1.3.1.3). Catalysed by 3-oxo-5-beta-steroid 4-dehydrogenase: AKR1D1.
  Urocortisol <=> Dihydrocortisol. Urocortisol + NADP+ <=> Dihydrocortisol + NADPH + H+ (R04833, EC 1.1.1.50). Catalysed by 3alpha-hydroxysteroid 3-dehydrogenase / chlordecone reductase: AKR1C4.
  21-Deoxycortisol <=> 11beta-Hydroxyprogesterone. 21-Deoxycortisol + [Oxidized NADPH---hemoprotein reductase] + H2O <=> 11beta-Hydroxyprogesterone + [Reduced NADPH---hemoprotein reductase] + Oxygen (R04852, EC 1.14.14.19). Catalysed by steroid 17alpha-monooxygenase / 17alpha-hydroxyprogesterone deacetylase: CYP17A1.
  5-Hydroxyindoleacetaldehyde <=> 5-Hydroxyindoleacetate. 5-Hydroxyindoleacetaldehyde + NAD+ + H2O <=> 5-Hydroxyindoleacetate + H+ + NADH (R04903, EC 1.2.1.3). Catalysed by aldehyde dehydrogenase (NAD+): ALDH2, ALDH3A2, ALDH1B1, 129044260; aldehyde dehydrogenase family 9 member A1: ALDH9A1; aldehyde dehydrogenase family 7 member A1: ALDH7A1, 129037528.
  5-Hydroxyindoleacetaldehyde <=> 5-Hydroxyindoleacetate. 5-Hydroxyindoleacetaldehyde + Oxygen + H2O <=> 5-Hydroxyindoleacetate + Hydrogen peroxide (R04904, EC 1.2.3.1). Catalysed by aldehyde oxidase: 129031070, 129031072, 129031073.
  5-Hydroxykynurenamine <=> 4,6-Dihydroxyquinoline. 5-Hydroxykynurenamine + H2O + Oxygen <=> 4,6-Dihydroxyquinoline + Ammonia + Hydrogen peroxide + H2O (R04908, EC 1.4.3.4). Catalysed by monoamine oxidase: MAOA, MAOB.
  5-Hydroxykynurenamine <=> 5-Hydroxykynurenine. 5-Hydroxykynurenamine + CO2 <=> 5-Hydroxykynurenine (R04909, EC 4.1.1.28). Catalysed by aromatic-L-amino-acid/L-tryptophan decarboxylase: DDC.
  Se-Methyl-L-selenocysteine <=> Methaneselenol. Se-Methyl-L-selenocysteine + H2O <=> Pyruvate + Ammonia + Methaneselenol (R09366, EC 4.4.1.1, 4.4.1.13). Catalysed by kynurenine---oxoglutarate transaminase / cysteine-S-conjugate beta-lyase / glutamine---phenylpyruvate transaminase: KYAT3, KYAT1; cystathionine gamma-lyase: CTH.
  L-Selenocystathionine <=> Selenohomocysteine. L-Selenocystathionine + H2O <=> Selenohomocysteine + Ammonia + Pyruvate (R04941, EC 4.4.1.13). Catalysed by kynurenine---oxoglutarate transaminase / cysteine-S-conjugate beta-lyase / glutamine---phenylpyruvate transaminase: KYAT3, KYAT1.
  Selenohomocysteine <=> L-Selenomethionine. Selenohomocysteine + 5-Methyltetrahydropteroyltri-L-glutamate <=> L-Selenomethionine + Tetrahydropteroyltri-L-glutamate (R09365, EC 2.1.1.13). Catalysed by 5-methyltetrahydrofolate--homocysteine methyltransferase: MTR.
  L-Selenomethionine <=> Methaneselenol. L-Selenomethionine + H2O <=> Methaneselenol + Ammonia + 2-Oxobutanoate (R04770, EC 4.4.1.1). Catalysed by cystathionine gamma-lyase: CTH.
  L-Selenomethionine <=> Selenomethionyl-tRNA(Met). ATP + L-Selenomethionine + tRNA(Met) <=> AMP + Diphosphate + Selenomethionyl-tRNA(Met) (R04773, EC 6.1.1.10). Catalysed by methionyl-tRNA synthetase: MARS1 (129010946), MARS2 (129031741).
  D-Urobilinogen <=> Bilirubin beta-diglucuronide. Bilirubin beta-diglucuronide + 2 H2O + 3 Reduced acceptor <=> D-Urobilinogen + 2 D-Glucuronate + 3 Acceptor (R04979, EC 3.2.1.31). Catalysed by beta-glucuronidase: 129040945, 129040950, GUSB.
  GA1 <=> GA2. GA1 + H2O <=> GA2 + D-Galactose (R05112, EC 3.2.1.23). Catalysed by beta-galactosidase: GLB1.
  GA2 <=> Lactosylceramide. GA2 + H2O <=> Lactosylceramide + N-Acetyl-D-galactosamine (R03492, EC 3.2.1.52). Catalysed by hexosaminidase: HEXA, HEXB.
  trans-3-Chloroacrylic acid <=> trans-3-Chloroallyl aldehyde. trans-3-Chloroallyl aldehyde + H2O <=> trans-3-Chloroacrylic acid + 2 H+ (R05237, EC 1.2.1.3). Catalysed by aldehyde dehydrogenase (NAD+): ALDH2, ALDH3A2, ALDH1B1, 129044260.
  trans-3-Chloroallyl aldehyde <=> trans-3-Chloro-2-propene-1-ol. trans-3-Chloro-2-propene-1-ol + NAD+ <=> trans-3-Chloroallyl aldehyde + NADH + H+ (R05233, EC 1.1.1.1). Catalysed by S-(hydroxymethyl)glutathione dehydrogenase / alcohol dehydrogenase: ADH5, 129037903.
  cis-3-Chloroacrylic acid <=> cis-3-Chloroallyl aldehyde. cis-3-Chloroallyl aldehyde + H2O <=> cis-3-Chloroacrylic acid + 2 H+ (R05238, EC 1.2.1.3). Catalysed by aldehyde dehydrogenase (NAD+): ALDH2, ALDH3A2, ALDH1B1, 129044260.
  cis-3-Chloroallyl aldehyde <=> cis-3-Chloro-2-propene-1-ol. cis-3-Chloro-2-propene-1-ol + NAD+ <=> cis-3-Chloroallyl aldehyde + NADH + H+ (R05234, EC 1.1.1.1). Catalysed by S-(hydroxymethyl)glutathione dehydrogenase / alcohol dehydrogenase: ADH5, 129037903.
  Chloroacetic acid <=> Chloroacetaldehyde. Chloroacetaldehyde + NAD+ + H2O <=> Chloroacetic acid + NADH + H+ (R05286, EC 1.2.1.3). Catalysed by aldehyde dehydrogenase (NAD+): ALDH2, ALDH3A2, ALDH1B1, 129044260.
  cis-2-Chloro-4-carboxymethylenebut-2-en-1,4-olide <=> 2-Chloromaleylacetate. cis-2-Chloro-4-carboxymethylenebut-2-en-1,4-olide + H2O <=> 2-Chloromaleylacetate (R05511, EC 3.1.1.45). Catalysed by carboxymethylenebutenolidase: CMBL.
  Reduced riboflavin <=> Riboflavin. Reduced riboflavin + NADP+ <=> Riboflavin + NADPH + H+ (R05707, EC 1.5.1.30). Catalysed by biliverdin reductase / flavin reductase: BLVRB.
  1-Phosphatidyl-1D-myo-inositol 3,5-bisphosphate <=> 1-Phosphatidyl-1D-myo-inositol 3-phosphate. ATP + 1-Phosphatidyl-1D-myo-inositol 3-phosphate <=> ADP + 1-Phosphatidyl-1D-myo-inositol 3,5-bisphosphate (R05802, EC 2.7.1.150). Catalysed by 1-phosphatidylinositol-3-phosphate 5-kinase: PIKFYVE (129031410).
  Sialyl-Tn antigen <=> Tn antigen. CMP-N-acetylneuraminate + Tn antigen <=> CMP + Sialyl-Tn antigen (R05911, EC 2.4.3.3). Catalysed by alpha-N-acetylgalactosaminide alpha-2,6-sialyltransferase (sialyltransferase 7A): ST6GALNAC1.
  GT1aalpha <=> GD1a. CMP-N-acetylneuraminate + GD1a <=> CMP + GT1aalpha (R05945). Catalysed by N-acetylgalactosaminide alpha-2,6-sialyltransferase (sialyltransferase 7F): ST6GALNAC6 (129043960).
  GQ1balpha <=> GT1b. CMP-N-acetylneuraminate + GT1b <=> CMP + GQ1balpha (R05951). Catalysed by N-acetylgalactosaminide alpha-2,6-sialyltransferase (sialyltransferase 7F): ST6GALNAC6.
  GD1a <=> GM1b. CMP-N-acetylneuraminate + GM1b <=> CMP + GD1a (R05959, EC 2.4.3.7). Catalysed by N-acetylgalactosaminide alpha-2,6-sialyltransferase (sialyltransferase 7C): ST6GALNAC3; N-acetylgalactosaminide alpha-2,6-sialyltransferase (sialyltransferase 7D): ST6GALNAC4; N-acetylgalactosaminide alpha-2,6-sialyltransferase (sialyltransferase 7E): ST6GALNAC5 (129032714); N-acetylgalactosaminide alpha-2,6-sialyltransferase (sialyltransferase 7F): ST6GALNAC6.
  Forssman antigen <=> Globoside. UDP-N-acetyl-D-galactosamine + Globoside <=> UDP + Forssman antigen (R05965, EC 2.4.1.88). Catalysed by globoside alpha-N-acetylgalactosaminyltransferase: GBGT1.
  Forssman antigen <=> Globoside. H2O + Forssman antigen <=> N-Acetyl-D-galactosamine + Globoside (R05966, EC 3.2.1.49). Catalysed by alpha-N-acetylgalactosaminidase: NAGA (129023331).
  Globo-H <=> Galactosylgloboside. GDP-L-fucose + Galactosylgloboside <=> GDP + Globo-H (R05968, EC 2.4.1.69). Catalysed by galactoside 2-L-fucosyltransferase 1/2: FUT1, 129019787, FUT2.
  Sialyl-3-paragloboside <=> IV3NeuAc,III3Fuc-nLc4Cer. GDP-L-fucose + Sialyl-3-paragloboside <=> GDP + IV3NeuAc,III3Fuc-nLc4Cer (R06075, EC 2.4.1.65, 2.4.1.-). Catalysed by galactoside 3(4)-fucosyltransferase 3: 129019800, 129019801; galactoside alpha-1,3-fucosyltransferase 5: 129019802; galactoside alpha-1,3-fucosyltransferase 6: FUT6; galactoside alpha-1,3-fucosyltransferase 7: FUT7 (129044026).
  Fuc-Lc4Cer <=> Lc4Cer. GDP-L-fucose + Lc4Cer <=> GDP + Fuc-Lc4Cer (R06155, EC 2.4.1.65). Catalysed by galactoside 3(4)-fucosyltransferase 3: 129019800, 129019801.
  Type IA glycolipid <=> ALeb glycolipid. GDP-L-fucose + Type IA glycolipid <=> GDP + ALeb glycolipid (R06162, EC 2.4.1.65). Catalysed by galactoside 3(4)-fucosyltransferase 3: 129019800, 129019801.
  Type IA glycolipid <=> IV2Fuc-Lc4Cer. UDP-N-acetyl-D-galactosamine + IV2Fuc-Lc4Cer <=> UDP + Type IA glycolipid (R06167, EC 2.4.1.40). Catalysed by histo-blood group ABO system transferase: ABO.
  Type II A antigen <=> IV2Fuc-nLc4Cer. UDP-N-acetyl-D-galactosamine + IV2Fuc-nLc4Cer <=> UDP + Type II A antigen (R06187, EC 2.4.1.40). Catalysed by histo-blood group ABO system transferase: ABO.
  Gal-TypeIIA glycolipid <=> Type IIIH glycolipid. GDP-L-fucose + Gal-TypeIIA glycolipid <=> GDP + Type IIIH glycolipid (R06031, EC 2.4.1.69). Catalysed by galactoside 2-L-fucosyltransferase 1/2: FUT1, 129019787, FUT2.
  Type IIIH glycolipid <=> Type IIIA glycolipid. UDP-N-acetyl-D-galactosamine + Type IIIH glycolipid <=> UDP + Type IIIA glycolipid (R06197, EC 2.4.1.40). Catalysed by histo-blood group ABO system transferase: ABO.
  20-HETE <=> Arachidonate. Arachidonate + [Reduced NADPH---hemoprotein reductase] + Oxygen <=> 20-HETE + [Oxidized NADPH---hemoprotein reductase] + H2O (R07041, EC 1.14.14.80). Catalysed by long-chain fatty acid omega-monooxygenase: CYP2U1 (129035798); phylloquinone omega-hydroxylase / docosahexaenoic acid omega-hydroxylase / leukotriene-B4 20-monooxygenase: CYP4F3 (129020906), 129020916.
  11H-14,15-EETA <=> 15(S)-HPETE. 15(S)-HPETE <=> 11H-14,15-EETA (R07043, EC 1.14.14.1). Catalysed by cytochrome P450 family 2 subfamily C: 129006201; cytochrome P450 family 2 subfamily J: CYP2J2; cytochrome P450 family 2 subfamily C8: 129006200.
  15(S)-HPETE <=> Arachidonate. Arachidonate + Oxygen <=> 15(S)-HPETE (R01593, EC 1.13.11.33). Catalysed by arachidonate 15-lipoxygenase: ALOX15; arachidonate 15-lipoxygenase (second type) / 8-lipoxygenase (S-type): ALOX15B.
  15(S)-HPETE <=> (15S)-15-Hydroxy-5,8,11-cis-13-trans-eicosatetraenoate. 2 Glutathione + 15(S)-HPETE <=> Glutathione disulfide + (15S)-15-Hydroxy-5,8,11-cis-13-trans-eicosatetraenoate + H2O (R07035, EC 1.11.1.12). Catalysed by phospholipid-hydroperoxide glutathione peroxidase: GPX4.
  15(S)-HPETE <=> 15H-11,12-EETA (R07042, EC 1.14.14.1). Catalysed by cytochrome P450 family 2 subfamily C: 129006201; cytochrome P450 family 2 subfamily J: CYP2J2; cytochrome P450 family 2 subfamily C8: 129006200.
  15H-11,12-EETA <=> 11,12,15-THETA. 15H-11,12-EETA + H2O <=> 11,12,15-THETA (R07044, EC 1.14.14.1). Catalysed by cytochrome P450 family 2 subfamily J: CYP2J2.
  11H-14,15-EETA <=> 11,14,15-THETA. 11H-14,15-EETA + H2O <=> 11,14,15-THETA (R07045, EC 1.14.14.1). Catalysed by cytochrome P450 family 2 subfamily J: CYP2J2.
  19(S)-HETE <=> Arachidonate. Arachidonate + [Reduced NADPH---hemoprotein reductase] + Oxygen <=> 19(S)-HETE + [Oxidized NADPH---hemoprotein reductase] + H2O (R07046, EC 1.14.14.1, 1.14.14.80, 1.14.14.-). Catalysed by cytochrome P450 family 2 subfamily E1: CYP2E1 (129006033); cytochrome P450 family 2 subfamily J: CYP2J2; long-chain fatty acid omega-monooxygenase: CYP2U1; cytochrome P450 family 2 subfamily C19: 129006337; cytochrome P450 family 4 subfamily F8: CYP4F8 (129020907).
  9(10)-EpOME <=> Linoleate. Linoleate + Oxygen + NADPH + H+ <=> 9(10)-EpOME + NADP+ + H2O (R07055, EC 1.14.14.1, 1.14.14.-). Catalysed by cytochrome P450 family 1 subfamily A2: CYP1A2; cytochrome P450 family 2 subfamily C: 129006201; cytochrome P450 family 2 subfamily E1: CYP2E1; cytochrome P450 family 2 subfamily J: CYP2J2; cytochrome P450 family 3 subfamily A4: CYP3A4; cytochrome P450 family 2 subfamily C8: 129006200; cytochrome P450 family 2 subfamily C9: 129006530; cytochrome P450 family 2 subfamily C19: 129006337.
  12(13)-EpOME <=> Linoleate. Linoleate + Oxygen + NADPH + H+ <=> 12(13)-EpOME + NADP+ + H2O (R07056, EC 1.14.14.1, 1.14.14.-). Catalysed by cytochrome P450 family 1 subfamily A2: CYP1A2; cytochrome P450 family 2 subfamily C: 129006201; cytochrome P450 family 2 subfamily E1: CYP2E1; cytochrome P450 family 2 subfamily J: CYP2J2; cytochrome P450 family 3 subfamily A4: CYP3A4; cytochrome P450 family 2 subfamily C8: 129006200; cytochrome P450 family 2 subfamily C9: 129006530; cytochrome P450 family 2 subfamily C19: 129006337.
  1-(1-Alkenyl)-sn-glycero-3-phosphoethanolamine <=> O-1-Alk-1-enyl-2-acyl-sn-glycero-3-phosphoethanolamine. O-1-Alk-1-enyl-2-acyl-sn-glycero-3-phosphoethanolamine + H2O <=> 1-(1-Alkenyl)-sn-glycero-3-phosphoethanolamine + Carboxylate (R07379, EC 3.1.1.4). Catalysed by secretory phospholipase A2: PLA2G12B, PLA2G1B, 129011945, PLA2G10, PLA2G2A, PLA2G2E, PLA2G3, 129027195, PLA2G12A, PLA2G2F, PLA2G2C, PLA2G2D, PLA2G5; phospholipase B1, membrane-associated: PLB1; cytosolic phospholipase A2: PLA2G4A, PLA2G4E, PLA2G4D, PLA2G4F, PLA2G4C; calcium-independent phospholipase A2: PLA2G6; HRAS-like suppressor 3: PLAAT2, PLAAT3.
  1-(1-Alkenyl)-sn-glycero-3-phosphoethanolamine <=> 1-(1-Alkenyl)-sn-glycerol. 1-(1-Alkenyl)-sn-glycero-3-phosphoethanolamine + H2O <=> 1-(1-Alkenyl)-sn-glycerol + Ethanolamine phosphate (R07380, EC 3.1.4.-). Catalysed by ectonucleotide pyrophosphatase/phosphodiesterase family member 6: ENPP6 (129035384).
  1-(1-Alkenyl)-sn-glycero-3-phosphoethanolamine <=> 1-(1-Alkenyl)-sn-glycero-3-phosphate. 1-(1-Alkenyl)-sn-glycero-3-phosphoethanolamine + H2O <=> 1-(1-Alkenyl)-sn-glycero-3-phosphate + Ethanolamine (R07388, EC 3.1.4.39). Catalysed by ectonucleotide pyrophosphatase/phosphodiesterase family member 2: ENPP2 (129042708); lysophospholipase D: GDPD3 (129015850), GDPD1 (129017106).
  (R)-Lipoate <=> Lipoyl-AMP. ATP + (R)-Lipoate <=> Diphosphate + Lipoyl-AMP (R07770, EC 6.3.1.20). Catalysed by medium-chain acyl-CoA ligase / lipoate-activating enzyme: 129015436, 129016152.
  4-Fluoromuconolactone <=> 2-Maleylacetate. 4-Fluoromuconolactone + H2O <=> 2-Maleylacetate + Hydrofluoric acid (R08121, EC 3.1.1.45). Catalysed by carboxymethylenebutenolidase: CMBL.
  9-cis-Retinol <=> 9-cis-Retinal. 9-cis-Retinol + NAD+ <=> 9-cis-Retinal + NADH + H+ (R08382, EC 1.1.1.315). Catalysed by 11-cis-retinol dehydrogenase / 3alpha-hydroxysteroid dehydrogenase: RDH5.
  9-cis-Retinal <=> 9-cis-Retinoic acid. 9-cis-Retinal + Oxygen + H2O <=> 9-cis-Retinoic acid + Hydrogen peroxide (R08384, EC 1.2.3.1). Catalysed by aldehyde oxidase: 129031070, 129031072, 129031073.
  9-cis-Retinal <=> 9-cis-Retinoic acid. 9-cis-Retinal + NAD+ + H2O <=> 9-cis-Retinoic acid + NADH + H+ (R08385, EC 1.2.1.36). Catalysed by retinal dehydrogenase: ALDH1A3, ALDH1A2, ALDH1A1.
  9-cis-Retinol <=> 9-cis-Retinal. 9-cis-Retinol + NADP+ <=> 9-cis-Retinal + NADPH + H+ (R08383, EC 1.1.1.-). Catalysed by dehydrogenase/reductase SDR family member 4: 129012836; retinol dehydrogenase 11: RDH11; retinol dehydrogenase 12: RDH12.
  5alpha-Pregnane-3,20-dione <=> Allopregnanolone. 5alpha-Pregnane-3,20-dione + NADPH + H+ <=> Allopregnanolone + NADP+ (R08957, EC 1.1.1.213). Catalysed by aldo-keto reductase family 1 member C3: 129006137, 129006869, 129006873, AKR1C8.
  Allopregnanolone <=> 5alpha-Pregnane-3alpha,17alpha-diol-20-one. Allopregnanolone + [Reduced NADPH---hemoprotein reductase] + Oxygen <=> 5alpha-Pregnane-3alpha,17alpha-diol-20-one + [Oxidized NADPH---hemoprotein reductase] + H2O (R13213, EC 1.14.14.19). Catalysed by steroid 17alpha-monooxygenase / 17alpha-hydroxyprogesterone deacetylase: CYP17A1.
  5alpha-Pregnan-20alpha-ol-3-one <=> 5alpha-Pregnane-3alpha,20alpha-diol. 5alpha-Pregnan-20alpha-ol-3-one + NADPH + H+ <=> 5alpha-Pregnane-3alpha,20alpha-diol + NADP+ (R08960, EC 1.1.1.213). Catalysed by aldo-keto reductase family 1 member C3: 129006137, 129006869, 129006873, AKR1C8.
  5alpha-Pregnane-3alpha,20alpha-diol <=> Allopregnanolone. 5alpha-Pregnane-3alpha,20alpha-diol + NADP+ <=> Allopregnanolone + NADPH + H+ (R08959, EC 1.1.1.149). Catalysed by 20alpha/3alpha-hydroxysteroid dehydrogenase / dihydrodiol dehydrogenase: 129006867, 129006872.
  N-Acetyl-D-galactosamine <=> N-Acetyl-alpha-D-galactosamine 1-phosphate. N-Acetyl-D-galactosamine + ATP <=> N-Acetyl-alpha-D-galactosamine 1-phosphate + ADP (R08967, EC 2.7.1.157). Catalysed by N-acetylgalactosamine kinase: GALK2 (129014146).
